One subsystem of KBase model GCF_001698145.1, a genome-scale metabolic model of Leuconostoc lactis: 3 reactions and 2 genes.
The model file names no subsystems; reactions are grouped by the subsystem or pathway that their identifiers have in BiGG, VMH, KEGG or MetaCyc, so a group may be only a fragment of its pathway.

1. (R)-Glycerate:NAD+ oxidoreductase, EC 1.1.1.60
   NAD + Glycerate ⇌ NADH + H+ + Tartronate semialdehyde  (cytosol)
   Genes: BCR17_RS03865

2. (R)-Glycerate:NADP+ oxidoreductase, EC 1.1.1.60
   NADP + Glycerate ⇌ NADPH + H+ + Tartronate semialdehyde  (cytosol)
   Genes: BCR17_RS03865

3. 2-Phosphoglycolate phosphohydrolase, EC 3.1.3.18
   H2O + 2-Phosphoglycolate → Phosphate + Glycolate  (cytosol)
   Genes: BCR17_RS03295

Subsystem: Glyoxylate and dicarboxylate metabolism